AGORA 1.03 Clostridium methoxybenzovorans SR3: genome-scale metabolic model of Clostridium methoxybenzovorans SR3
AGORA reconstructs the metabolism of human gut microbes semi-automatically (Magnusdottir et al. 2017, PMID 27893703).

The model has 1432 reactions, 1242 metabolites and 1486 genes. Metabolites by compartment: cytosol 1086, extracellular space 156.

Subsystems (reactions, genes):
- Transport, extracellular: 177, 437
- Exchange/demand reaction: 165, 119
- Glycerophospholipid metabolism: 144, 31
- Fatty acid synthesis: 124, 18
- Nucleotide interconversion: 68, 67
- Cell wall biosynthesis: 60, 29
- Glycolysis/gluconeogenesis: 33, 80
- Vitamin B12 metabolism: 31, 24
- Valine, leucine, and isoleucine metabolism: 29, 35
- Arginine and proline metabolism: 28, 36
- Starch and sucrose metabolism: 27, 54
- Pyrimidine synthesis: 24, 22
- Pyruvate metabolism: 22, 55
- Folate metabolism: 22, 16
- Pentose phosphate pathway: 21, 69
- Pyrimidine catabolism: 21, 26
- Pentose and glucuronate interconversions: 20, 46
- Methionine and cysteine metabolism: 20, 28
- Glycine, serine, alanine, and threonine metabolism: 20, 52
- Peptide metabolism: 18, 3
- Aminosugar metabolism: 17, 36
- Purine catabolism: 16, 36
- Ubiquinone and other terpenoid-quinone biosynthesis: 14, 4
- Histidine metabolism: 14, 23
- Terpenoid backbone biosynthesis: 14, 12
- NAD metabolism: 14, 12
- Fructose and mannose metabolism: 13, 38
- Glyoxylate and dicarboxylate metabolism: 13, 18
- Vitamin B2 metabolism: 12, 17
- Citric acid cycle: 12, 15
- Lysine metabolism: 11, 21
- CoA synthesis: 11, 11
- Tryptophan metabolism: 11, 14
- Purine synthesis: 11, 11
- Phenylalanine metabolism: 11, 14
- Alanine and aspartate metabolism: 10, 18
- Propanoate metabolism: 9, 22
- Thiamine metabolism: 9, 20
- Galactose metabolism: 9, 20
- Vitamin B6 metabolism: 8, 8
- Fatty acid oxidation: 8, 4
- Urea cycle: 8, 16
- Inositol phosphate metabolism: 7, 8
- Glutamate metabolism: 7, 15
- Butanoate metabolism: 6, 9
- Plant polysaccharide degradation: 6, 18
- Reactions with no subsystem: 6, 26
- Tyrosine metabolism: 4, 22
- Nucleotide salvage pathway: 4, 3
- Sulfur metabolism: 4, 10
- Ascorbate and aldarate metabolism: 4, 8
- Heme synthesis: 4, 4
- Lipopolysaccharide biosynthesis: 4, 6
- Unassigned: 4, 7
- Biotin metabolism: 3, 9
- Others: 3, 3
- Cholesterol metabolism: 3, 4
- Miscellaneous: 3, 3
- ROS detoxification: 3, 6
- Aminobenzoate degradation: 2, 2
- beta-Alanine metabolism: 2, 4
- Glutathione metabolism: 2, 4
- Nucleotide sugar metabolism: 2, 5
- tRNA Charging: 2, 2
- Squalene and cholesterol synthesis: 2, 2
- Biosynthesis of siderophore group nonribosomal peptides: 2, 3
- Selenoamino acid metabolism: 2, 5
- Benzoate degradation: 1, 4
- Tetrahydrobiopterin metabolism: 1, 2
- Taurine and hypotaurine metabolism: 1, 2
- O-Glycan degradation: 1, 15
- Nitrogen metabolism: 1, 7
- Naphthalene degradation: 1, 1
- Oxidative phosphorylation: 1, 1
- Vitamin A metabolism: 1, 11
- Lipoate metabolism: 1, 2
- Carbon fixation in photosynthetic organisms: 1, 3
- Steroid metabolism: 1, 8
- Bile acid synthesis: 1, 11

Biomass reaction biomass173: 0.0079397 10-Formyltetrahydrofolate + 0.0079397 2-Demethylmenaquinone 8 + 0.0079397 5-Methyltetrahydrofolate + 0.0079397 acyl carrier protein + 0.0018061 Peptidoglycan polymer (n subunits) + 0.0079397 Adenosylcobalamin + 0.0018061 Anteisoheptadecanoyllipoteichoic acid (n=24), linked, unsubstituted + 0.0018061 Anteisoheptadecanoyllipoteichoic acid (n=24), linked, N-acetyl-D-glucosamine + 0.0018061 Anteisoheptadecanoyllipoteichoic acid (n=24), linked, D-alanine substituted + 0.0018061 Anteisoheptadecanoyllipoteichoic acid (n=24), linked, glucose substituted + 0.26756 L-alanine + 0.0079397 S-Adenosyl-L-methionine + 0.1934 L-argininium(1+) + 0.14833 L-asparagine + 0.14833 L-aspartate(1-) + 41.2914 ATP + 0.0079397 calcium(2+) + 0.0079397 Chloride + 0.0085871 cardiolipin (tetraoctadecanoyl, n-C18:0) + 0.0085871 cardiolipin (14-methyl-hexadecanoyl, anteiso-C17) + 0.0085871 cardiolipin (15-methyl-hexadecanoyl, iso-C17) + 0.0079397 Coenzyme A + 0.0079397 Co2+ + 0.026124 CTP + 0.0079397 Cu2+ + 0.056954 L-cysteine + 0.014904 dATP + 0.01197 dCTP + 0.01197 dGTP + DNA replication + 0.014904 dTTP + 0.0079397 Flavin adenine dinucleotide oxidized + 0.0079397 Fe2+ + 0.0079397 Fe3+ + 0.26101 L-glutamine + 0.26101 L-glutamate(1-) + 0.40933 Glycine + 0.0018061 glycerol teichoic acid (n=45), linked, unsubstituted + 0.0018061 glycerol teichoic acid (n=45), linked, D-ala substituted + 0.0018061 glycerol teichoic acid (n=45), linked, glucose substituted + 0.0079397 Reduced glutathione + 0.042403 GTP + 41.257 proton + 0.081948 L-histidine + 0.0018061 Isoheptadecanoyllipoteichoic acid (n=24), linked, unsubstituted + 0.0018061 Isoheptadecanoyllipoteichoic acid (n=24), linked, N-acetyl-D-glucosamine + 0.0018061 Isoheptadecanoyllipoteichoic acid (n=24), linked, D-alanine substituted + 0.0018061 Isoheptadecanoyllipoteichoic acid (n=24), linked, glucose substituted + 0.27043 L-isoleucine + 0.0079397 potassium + 0.34746 L-leucine + 0.3237 L-lysinium(1+) + 0.1135 L-methionine + 0.0079397 magnesium + 0.0079397 Mn2+ + 0.0079397 Menaquinone 8 + 0.0079397 Nicotinamide adenine dinucleotide + 0.0079397 Nicotinamide adenine dinucleotide phosphate + 0.0085871 phosphatidylethanolamine (dioctadecanoyl, n-C18:0) + 0.0085871 Phosphatidylethanolamine (14-methyl-hexadecanoyl, anteiso-C17) + 0.0085871 Phosphatidylethanolamine (15-methyl-hexadecanoyl, iso-C17) + 0.0085871 Phosphatidylglycerol (dioctadecanoyl, n-C18:0) + 0.0085871 Phosphatidylglycerol (14-methyl-hexadecanoyl, anteiso-C17) + 0.0085871 Phosphatidylglycerol (15-methyl-hexadecanoyl, iso-C17) + 0.17619 L-phenylalanine + 0.0079397 Protoheme + 0.16103 L-proline + Protein biosynthesis + 0.0079397 Putrescine + 0.0079397 Pyridoxal 5-phosphate + 0.0079397 Ubiquinone-8 + 0.0079397 Riboflavin + RNA transcription + 0.21675 L-serine + 0.0079397 Siroheme + 0.0079397 sulfate + 0.0079397 Spermidine + 0.0018061 Stearoyllipoteichoic acid (n=24), linked, unsubstituted + 0.0018061 Stearoyllipoteichoic acid (n=24), linked, N-acetyl-D-glucosamine + 0.0018061 Stearoyllipoteichoic acid (n=24), linked, D-alanine substituted + 0.0018061 Stearoyllipoteichoic acid (n=24), linked, glucose substituted + 0.0018061 minor teichoic acid (acetylgalactosamine glucose phosphate, n=30) + 0.0079397 5,6,7,8-Tetrahydrofolate + 0.0079397 Thiamine diphosphate + 0.18684 L-threonine + 0.054496 L-tryptophan + 0.11104 L-tyrosine + 0.0018061 Undecaprenyl diphosphate + 0.028225 UTP + 0.30772 L-valine + 0.0079397 Zinc => 0.0072242 Peptidoglycan polymer (n-1 subunits) + 41.257 ADP + 0.0079397 apoprotein + Produced biomass + 0.0079397 Cobinamide + 0.0079397 5,6-Dimethylbenzimidazole + 45.354 Water + 41.2491 hydrogenphosphate + 0.1849 Diphosphate